Biosynthesis of amino acids - Curtobacterium sp. C1
KEGG pathway curz01230
Organism: Curtobacterium sp. C1 (Prokaryotes > Bacteria > Actinomycetota > Curtobacterium)
Derived from the reference map by orthology, which does not show that the pathway is active here.
Only part of this genome's gene assignments is listed here.
Class: Pathway map

This map presents a modular architecture of the biosynthesis pathways of twenty amino acids, which may be viewed as consisting of the core part and its extensions. The core part is the KEGG module for conversion of three-carbon compounds from glyceraldehyde-3P to pyruvate, together with the pathways around serine and glycine. This KEGG module is the most conserved one in the KEGG MODULE database and is found in almost all the completely sequenced genomes. The extensions are the pathways containing the reaction modules RM001, RM033, RM032, and RM002 for biosynthesis of branched-chain amino acids (left) and basic amino acids (bottom), and the pathways for biosynthesis of histidine and aromatic amino acids (top right). It is interesting to note that the so-called essential amino acids that cannot be synthesized in human and other organisms generally appear in these extensions. Furthermore, the bottom extension of basic amino acids appears to be most divergent containing multiple pathways for lysine biosynthesis and multiple gene sets for arginine biosynthesis.

Valine/isoleucine biosynthesis, pyruvate => valine / 2-oxobutanoate => isoleucine (module M00019, complete in this genome):
Step 1: Pyruvate => (S)-2-Acetolactate. (S)-2-Acetolactate + CO2 <=> 2 Pyruvate (R00226, EC 2.2.1.6). Catalysed by acetolactate synthase I/II/III large subunit: LQK89_10395; acetolactate synthase I/III small subunit: ilvN (LQK89_10390).
Step 2: (S)-2-Acetolactate <=> 3-Hydroxy-3-methyl-2-oxobutanoic acid (R05071, EC 1.1.1.86). Catalysed by ketol-acid reductoisomerase: ilvC (LQK89_10385).
Step 3: 3-Hydroxy-3-methyl-2-oxobutanoic acid => (R)-2,3-Dihydroxy-3-methylbutanoate. (R)-2,3-Dihydroxy-3-methylbutanoate + NADP+ <=> 3-Hydroxy-3-methyl-2-oxobutanoic acid + NADPH + H+ (R04440, EC 1.1.1.86). Catalysed by ketol-acid reductoisomerase: ilvC.
Alternative to steps 2-3: (S)-2-Acetolactate => (R)-2,3-Dihydroxy-3-methylbutanoate. (R)-2,3-Dihydroxy-3-methylbutanoate + NADP+ <=> (S)-2-Acetolactate + NADPH + H+ (R04439, EC 1.1.1.86). Catalysed by ketol-acid reductoisomerase: ilvC.
Step 4: (R)-2,3-Dihydroxy-3-methylbutanoate => 3-Methyl-2-oxobutanoic acid. (R)-2,3-Dihydroxy-3-methylbutanoate <=> 3-Methyl-2-oxobutanoic acid + H2O (R04441, EC 4.2.1.9). Catalysed by dihydroxy-acid dehydratase: ilvD (LQK89_10400).
Step 5: 3-Methyl-2-oxobutanoic acid <=> L-Valine. L-Valine + 2-Oxoglutarate <=> 3-Methyl-2-oxobutanoic acid + L-Glutamate (R01214, EC 2.6.1.42). Catalysed by branched-chain amino acid aminotransferase: LQK89_10355.
Step 6: New starting compound: 2-Oxobutanoate => (S)-2-Aceto-2-hydroxybutanoate. Pyruvate + 2-Oxobutanoate <=> (S)-2-Aceto-2-hydroxybutanoate + CO2 (R08648, EC 2.2.1.6). Catalysed by acetolactate synthase I/II/III large subunit: LQK89_10395; acetolactate synthase I/III small subunit: ilvN.
Step 7: (S)-2-Aceto-2-hydroxybutanoate <=> (R)-3-Hydroxy-3-methyl-2-oxopentanoate (R05069, EC 1.1.1.86). Catalysed by ketol-acid reductoisomerase: ilvC.
Step 8: (R)-3-Hydroxy-3-methyl-2-oxopentanoate => (R)-2,3-Dihydroxy-3-methylpentanoate. (R)-2,3-Dihydroxy-3-methylpentanoate + NADP+ <=> (R)-3-Hydroxy-3-methyl-2-oxopentanoate + NADPH + H+ (R05068, EC 1.1.1.86). Catalysed by ketol-acid reductoisomerase: ilvC.
Step 9: (R)-2,3-Dihydroxy-3-methylpentanoate => (S)-3-Methyl-2-oxopentanoic acid. (R)-2,3-Dihydroxy-3-methylpentanoate <=> (S)-3-Methyl-2-oxopentanoic acid + H2O (R05070, EC 4.2.1.9). Catalysed by dihydroxy-acid dehydratase: ilvD.
Step 10: (S)-3-Methyl-2-oxopentanoic acid <=> L-Isoleucine. L-Isoleucine + 2-Oxoglutarate <=> (S)-3-Methyl-2-oxopentanoic acid + L-Glutamate (R02199, EC 2.6.1.42). Catalysed by branched-chain amino acid aminotransferase: LQK89_10355.

Shikimate pathway, phosphoenolpyruvate + erythrose-4P => chorismate (module M00022, complete in this genome):
Step 1: Phosphoenolpyruvate + D-Erythrose 4-phosphate => 2-Dehydro-3-deoxy-D-arabino-heptonate 7-phosphate. Phosphoenolpyruvate + D-Erythrose 4-phosphate + H2O <=> 2-Dehydro-3-deoxy-D-arabino-heptonate 7-phosphate + Orthophosphate (R01826, EC 2.5.1.54). Catalysed by 3-deoxy-7-phosphoheptulonate synthase: LQK89_06515.
Step 2: 2-Dehydro-3-deoxy-D-arabino-heptonate 7-phosphate => 3-Dehydroquinate. 2-Dehydro-3-deoxy-D-arabino-heptonate 7-phosphate <=> 3-Dehydroquinate + Orthophosphate (R03083, EC 4.2.3.4). Catalysed by 3-dehydroquinate synthase: aroB (LQK89_09210).
Step 3: 3-Dehydroquinate => 3-Dehydroshikimate. 3-Dehydroquinate <=> 3-Dehydroshikimate + H2O (R03084, EC 4.2.1.10). Catalysed by 3-dehydroquinate dehydratase II: aroQ (LQK89_11775).
Step 4: 3-Dehydroshikimate => Shikimate. Reaction R02413.
Step 5: Shikimate => Shikimate 3-phosphate. Reaction R02412.
Step 6: Shikimate 3-phosphate => 5-O-(1-Carboxyvinyl)-3-phosphoshikimate. Phosphoenolpyruvate + Shikimate 3-phosphate <=> Orthophosphate + 5-O-(1-Carboxyvinyl)-3-phosphoshikimate (R03460, EC 2.5.1.19). Catalysed by 3-phosphoshikimate 1-carboxyvinyltransferase: aroA (LQK89_09825).
Step 7: 5-O-(1-Carboxyvinyl)-3-phosphoshikimate => Chorismate. 5-O-(1-Carboxyvinyl)-3-phosphoshikimate <=> Chorismate + Orthophosphate (R01714, EC 4.2.3.5). Catalysed by chorismate synthase: aroC (LQK89_09220).

Lysine biosynthesis, succinyl-DAP pathway, aspartate => lysine (module M00016, complete in this genome):
Step 1: L-Aspartate => 4-Phospho-L-aspartate. Reaction R00480.
Step 2: 4-Phospho-L-aspartate => L-Aspartate 4-semialdehyde. Reaction R02291.
Step 3: L-Aspartate 4-semialdehyde => (2S,4S)-4-Hydroxy-2,3,4,5-tetrahydrodipicolinate. L-Aspartate 4-semialdehyde + Pyruvate <=> (2S,4S)-4-Hydroxy-2,3,4,5-tetrahydrodipicolinate + H2O (R10147, EC 4.3.3.7). Catalysed by 4-hydroxy-tetrahydrodipicolinate synthase: dapA (LQK89_05570).
Step 4: (2S,4S)-4-Hydroxy-2,3,4,5-tetrahydrodipicolinate => 2,3,4,5-Tetrahydrodipicolinate. Reaction R04198 or R04199.
Step 5: 2,3,4,5-Tetrahydrodipicolinate => N-Succinyl-2-L-amino-6-oxoheptanedioate. Succinyl-CoA + 2,3,4,5-Tetrahydrodipicolinate + H2O <=> CoA + N-Succinyl-2-L-amino-6-oxoheptanedioate (R04365, EC 2.3.1.117). Catalysed by 2,3,4,5-tetrahydropyridine-2,6-dicarboxylate N-succinyltransferase: dapD (LQK89_04405).
Step 6: N-Succinyl-2-L-amino-6-oxoheptanedioate => N-Succinyl-LL-2,6-diaminoheptanedioate. Reaction R04475.
Step 7: N-Succinyl-LL-2,6-diaminoheptanedioate => LL-2,6-Diaminoheptanedioate. N-Succinyl-LL-2,6-diaminoheptanedioate + H2O <=> Succinate + LL-2,6-Diaminoheptanedioate (R02734, EC 3.5.1.18). Catalysed by succinyl-diaminopimelate desuccinylase: dapE (LQK89_04410).
Step 8: LL-2,6-Diaminoheptanedioate <=> meso-2,6-Diaminoheptanedioate (R02735, EC 5.1.1.7). Catalysed by diaminopimelate epimerase: dapF (LQK89_05640).
Step 9: meso-2,6-Diaminoheptanedioate => L-Lysine. meso-2,6-Diaminoheptanedioate <=> L-Lysine + CO2 (R00451, EC 4.1.1.20). Catalysed by diaminopimelate decarboxylase: lysA (LQK89_09505).

Serine biosynthesis, glycerate-3P => serine (module M00020, complete in this genome):
Step 1: 3-Phospho-D-glycerate <=> 3-Phosphonooxypyruvate. 3-Phospho-D-glycerate + NAD+ <=> 3-Phosphonooxypyruvate + NADH + H+ (R01513, EC 1.1.1.95). Catalysed by D-3-phosphoglycerate dehydrogenase / 2-oxoglutarate reductase: serA (LQK89_10365).
Step 2: 3-Phosphonooxypyruvate <=> O-Phospho-L-serine. O-Phospho-L-serine + 2-Oxoglutarate <=> 3-Phosphonooxypyruvate + L-Glutamate (R04173, EC 2.6.1.52). Catalysed by phosphoserine aminotransferase: serC (LQK89_14565).
Step 3: O-Phospho-L-serine => L-Serine. O-Phospho-L-serine + H2O <=> L-Serine + Orthophosphate (R00582, EC 3.1.3.3). Catalysed by phosphoserine phosphatase: serB (LQK89_08805).

Formaldehyde assimilation, ribulose monophosphate pathway (module M00345, complete in this genome):
Step 1: D-Ribulose 5-phosphate + Formaldehyde <=> D-arabino-Hex-3-ulose 6-phosphate. Reaction R05338.
Step 2: D-arabino-Hex-3-ulose 6-phosphate <=> D-Fructose 6-phosphate (R05339, EC 5.3.1.27). Catalysed by 6-phospho-3-hexuloisomerase: hxlB (LQK89_12885).
Step 3: D-Fructose 6-phosphate <=> D-Fructose 1,6-bisphosphate. ATP + D-Fructose 6-phosphate <=> ADP + D-Fructose 1,6-bisphosphate (R00756, EC 2.7.1.11). Catalysed by ATP-dependent phosphofructokinase / diphosphate-dependent phosphofructokinase: LQK89_00475.
Step 4: D-Fructose 1,6-bisphosphate <=> D-Glyceraldehyde 3-phosphate. D-Fructose 1,6-bisphosphate <=> Glycerone phosphate + D-Glyceraldehyde 3-phosphate (R01068, EC 4.1.2.13). Catalysed by fructose-bisphosphate aldolase, class II: fbaA (LQK89_04070).

Pentose phosphate pathway, non-oxidative phase, fructose-6P => ribose-5P (module M00007, complete in this genome):
Step 1: D-Fructose 6-phosphate + D-Glyceraldehyde 3-phosphate <=> D-Erythrose 4-phosphate + D-Xylulose 5-phosphate (R01067, EC 2.2.1.1). Catalysed by transketolase: tkt (LQK89_08875).
Step 2: D-Erythrose 4-phosphate + D-Fructose 6-phosphate <=> Sedoheptulose 7-phosphate + D-Glyceraldehyde 3-phosphate. Reaction R08575.
Step 3: Sedoheptulose 7-phosphate + D-Glyceraldehyde 3-phosphate <=> D-Ribose 5-phosphate + D-Xylulose 5-phosphate (R01641, EC 2.2.1.1). Catalysed by transketolase: tkt.
Step 4: D-Xylulose 5-phosphate <=> D-Ribulose 5-phosphate. D-Ribulose 5-phosphate <=> D-Xylulose 5-phosphate (R01529, EC 5.1.3.1). Catalysed by ribulose-phosphate 3-epimerase: rpe (LQK89_09105).
Step 5: D-Ribulose 5-phosphate <=> D-Ribose 5-phosphate. Reaction R01056.

Cysteine biosynthesis, serine => cysteine (module M00021, complete in this genome):
Step 1: L-Serine => O-Acetyl-L-serine. L-Serine + Acetyl-CoA <=> O-Acetyl-L-serine + CoA (R00586, EC 2.3.1.30). Catalysed by serine O-acetyltransferase: LQK89_12000.
Step 2: O-Acetyl-L-serine + Hydrogen sulfide => L-Cysteine. O-Acetyl-L-serine + Hydrogen sulfide <=> L-Cysteine + Acetate (R00897, EC 2.5.1.47). Catalysed by cysteine synthase: cysK (LQK89_12005).

Proline biosynthesis, glutamate => proline (module M00015, complete in this genome):
Step 1: L-Glutamate => L-Glutamyl 5-phosphate. ATP + L-Glutamate <=> ADP + L-Glutamyl 5-phosphate (R00239, EC 2.7.2.11). Catalysed by glutamate 5-kinase: proB (LQK89_05285).
Step 2: L-Glutamyl 5-phosphate => L-Glutamate 5-semialdehyde. Reaction R03313.
Step 3: L-Glutamate 5-semialdehyde => (S)-1-Pyrroline-5-carboxylate. L-Glutamate 5-semialdehyde <=> (S)-1-Pyrroline-5-carboxylate + H2O (R03314). Non-enzymatic.
Step 4: (S)-1-Pyrroline-5-carboxylate => L-Proline. L-Proline + NADP+ <=> (S)-1-Pyrroline-5-carboxylate + NADPH + H+ (R01251, EC 1.5.1.2). Catalysed by pyrroline-5-carboxylate reductase: proC (LQK89_11585).

Arginine biosynthesis, ornithine => arginine (module M00844, partly present):
Step 1: Carbamoyl phosphate + L-Ornithine => L-Citrulline. Carbamoyl phosphate + L-Ornithine <=> Orthophosphate + L-Citrulline (R01398, EC 2.1.3.3). Catalysed by ornithine carbamoyltransferase: argF (LQK89_14240).
Step 2: L-Citrulline + L-Aspartate => N-(L-Arginino)succinate. Reaction R01954.
Step 3: N-(L-Arginino)succinate => L-Arginine + Fumarate. N-(L-Arginino)succinate <=> Fumarate + L-Arginine (R01086, EC 4.3.2.1). Catalysed by argininosuccinate lyase: argH (LQK89_14230).

Further reactions:
L-Homoserine => O-Phospho-L-homoserine. ATP + L-Homoserine <=> ADP + O-Phospho-L-homoserine (R01771, EC 2.7.1.39). Catalysed by homoserine kinase: thrB (LQK89_09490).
L-Cystathionine => L-Homocysteine. L-Cystathionine + H2O <=> L-Homocysteine + Ammonia + Pyruvate (R01286, EC 4.4.1.13). Catalysed by cysteine-S-conjugate beta-lyase: LQK89_15025.
N-Acetyl-L-glutamate => N-Acetyl-L-glutamate 5-phosphate. ATP + N-Acetyl-L-glutamate <=> ADP + N-Acetyl-L-glutamate 5-phosphate (R02649, EC 2.7.2.8). Catalysed by acetylglutamate kinase: argB (LQK89_14250).
Glycerone phosphate <=> D-Glyceraldehyde 3-phosphate. D-Glyceraldehyde 3-phosphate <=> Glycerone phosphate (R01015, EC 5.3.1.1). Catalysed by triosephosphate isomerase (TIM): tpiA (LQK89_08910).
2-Phospho-D-glycerate <=> Phosphoenolpyruvate. 2-Phospho-D-glycerate <=> Phosphoenolpyruvate + H2O (R00658, EC 4.2.1.11). Catalysed by enolase 1/2/3: eno (LQK89_03930).
Phosphoenolpyruvate => Pyruvate. ATP + Pyruvate <=> ADP + Phosphoenolpyruvate (R00200, EC 2.7.1.40). Catalysed by pyruvate kinase: pyk (LQK89_09035).
L-Threonine => 2-Oxobutanoate. L-Threonine <=> 2-Oxobutanoate + Ammonia (R00996, EC 4.3.1.19). Catalysed by threonine dehydratase: ilvA (LQK89_03980).
L-Methionine => S-Adenosyl-L-methionine. Orthophosphate + Diphosphate + S-Adenosyl-L-methionine <=> ATP + L-Methionine + H2O (R00177, EC 2.5.1.6). Catalysed by S-adenosylmethionine synthetase: metK (LQK89_09140).
S-Adenosyl-L-homocysteine => S-Ribosyl-L-homocysteine. S-Adenosyl-L-homocysteine + H2O <=> S-Ribosyl-L-homocysteine + Adenine (R00194, EC 3.2.2.9). Catalysed by adenosylhomocysteine nucleosidase: mtnN (LQK89_03510).
1-(2-Carboxyphenylamino)-1-deoxy-D-ribulose 5-phosphate => Indoleglycerol phosphate. 1-(2-Carboxyphenylamino)-1-deoxy-D-ribulose 5-phosphate <=> Indoleglycerol phosphate + CO2 + H2O (R03508, EC 4.1.1.48). Catalysed by indole-3-glycerol phosphate synthase: trpC (LQK89_09065).
Indoleglycerol phosphate => L-Tryptophan. L-Serine + Indoleglycerol phosphate <=> L-Tryptophan + D-Glyceraldehyde 3-phosphate + H2O (R02722, EC 4.2.1.20). Catalysed by tryptophan synthase alpha chain: trpA (LQK89_09055).
O-Phospho-L-homoserine => L-Threonine. O-Phospho-L-homoserine + H2O <=> L-Threonine + Orthophosphate (R01466, EC 4.2.3.1). Catalysed by threonine synthase: thrC (LQK89_09495).
(R)-2-Methylmalate => 2-Methylmaleate. (R)-2-Methylmalate <=> 2-Methylmaleate + H2O (R03896, EC 4.2.1.35). Catalysed by 3-isopropylmalate/(R)-2-methylmalate dehydratase large subunit: leuC (LQK89_10185); 3-isopropylmalate/(R)-2-methylmalate dehydratase small subunit: leuD (LQK89_10180).
2-Methylmaleate => D-erythro-3-Methylmalate. 2-Methylmaleate + H2O <=> D-erythro-3-Methylmalate (R03898, EC 4.2.1.35). Catalysed by 3-isopropylmalate/(R)-2-methylmalate dehydratase large subunit: leuC; 3-isopropylmalate/(R)-2-methylmalate dehydratase small subunit: leuD.
Prephenate => Phenylpyruvate. Prephenate <=> Phenylpyruvate + H2O + CO2 (R01373, EC 4.2.1.51). Catalysed by prephenate dehydratase: pheA (LQK89_12930).
Citrate <=> Isocitrate (R01324, EC 4.2.1.3). Catalysed by aconitate hydratase A / 2-methylisocitrate dehydratase: LQK89_07530.
L-Arogenate => L-Phenylalanine. L-Arogenate <=> L-Phenylalanine + H2O + CO2 (R00691, EC 4.2.1.51). Catalysed by prephenate dehydratase: pheA.
D-Ribose 5-phosphate => 5-Phospho-alpha-D-ribose 1-diphosphate. ATP + D-Ribose 5-phosphate <=> AMP + 5-Phospho-alpha-D-ribose 1-diphosphate (R01049, EC 2.7.6.1). Catalysed by ribose-phosphate pyrophosphokinase: LQK89_03755, LQK89_15250.
5-Phospho-alpha-D-ribose 1-diphosphate => 1-(5-Phospho-D-ribosyl)-ATP. 1-(5-Phospho-D-ribosyl)-ATP + Diphosphate <=> ATP + 5-Phospho-alpha-D-ribose 1-diphosphate (R01071, EC 2.4.2.17). Catalysed by ATP phosphoribosyltransferase: hisG (LQK89_09095).
Phosphoribosyl-AMP => 5-(5-Phospho-D-ribosylaminoformimino)-1-(5-phosphoribosyl)-imidazole-4-carboxamide. Phosphoribosyl-AMP + H2O <=> 5-(5-Phospho-D-ribosylaminoformimino)-1-(5-phosphoribosyl)-imidazole-4-carboxamide (R04037, EC 3.5.4.19). Catalysed by phosphoribosyl-AMP cyclohydrolase: hisI (LQK89_09085).
N-(5'-Phospho-D-1'-ribulosylformimino)-5-amino-1-(5''-phospho-D-ribosyl)-4-imidazolecarboxamide => D-erythro-1-(Imidazol-4-yl)glycerol 3-phosphate. N-(5'-Phospho-D-1'-ribulosylformimino)-5-amino-1-(5''-phospho-D-ribosyl)-4-imidazolecarboxamide + L-Glutamine <=> D-erythro-1-(Imidazol-4-yl)glycerol 3-phosphate + 1-(5'-Phosphoribosyl)-5-amino-4-imidazolecarboxamide + L-Glutamate (R04558, EC 4.3.2.10). Catalysed by imidazole glycerol-phosphate synthase subunit HisF: hisF (LQK89_09090); imidazole glycerol-phosphate synthase subunit HisH: hisH (LQK89_05675).
D-erythro-1-(Imidazol-4-yl)glycerol 3-phosphate => 3-(Imidazol-4-yl)-2-oxopropyl phosphate. D-erythro-1-(Imidazol-4-yl)glycerol 3-phosphate <=> 3-(Imidazol-4-yl)-2-oxopropyl phosphate + H2O (R03457, EC 4.2.1.19). Catalysed by imidazoleglycerol-phosphate dehydratase: hisB (LQK89_05670).
3-Methyl-2-oxobutanoic acid => alpha-Isopropylmalate. alpha-Isopropylmalate + CoA <=> Acetyl-CoA + 3-Methyl-2-oxobutanoic acid + H2O (R01213, EC 2.3.3.13). Catalysed by 2-isopropylmalate synthase: leuA (LQK89_06870).
alpha-Isopropylmalate => (2R,3S)-3-Isopropylmalate. (2R,3S)-3-Isopropylmalate <=> alpha-Isopropylmalate (R10170, EC 4.2.1.33). Catalysed by 3-isopropylmalate/(R)-2-methylmalate dehydratase large subunit: leuC; 3-isopropylmalate/(R)-2-methylmalate dehydratase small subunit: leuD.
L-Serine => Pyruvate. L-Serine <=> Pyruvate + Ammonia (R00220, EC 4.3.1.19). Catalysed by threonine dehydratase: ilvA.
(S)-1-Pyrroline-5-carboxylate => L-Proline. L-Proline + NAD+ <=> (S)-1-Pyrroline-5-carboxylate + NADH + H+ (R01248, EC 1.5.1.2). Catalysed by pyrroline-5-carboxylate reductase: proC.
O-Phospho-L-serine => L-Cysteine. O-Phospho-L-serine + Hydrogen sulfide <=> L-Cysteine + Orthophosphate (R07274, EC 2.5.1.47). Catalysed by cysteine synthase: cysK.
L-Histidinol => L-Histidine. L-Histidinol + 2 NAD+ + H2O <=> L-Histidine + 2 NADH + 2 H+ (R01158, EC 1.1.1.23). Catalysed by histidinol dehydrogenase: hisD (LQK89_06650).
L-Leucine <=> 4-Methyl-2-oxopentanoate. L-Leucine + 2-Oxoglutarate <=> 4-Methyl-2-oxopentanoate + L-Glutamate (R01090, EC 2.6.1.42). Catalysed by branched-chain amino acid aminotransferase: LQK89_10355.

Modules complete in this genome:
Valine/isoleucine biosynthesis, pyruvate => valine / 2-oxobutanoate => isoleucine (M00019)
Serine biosynthesis, glycerate-3P => serine (M00020)
Cysteine biosynthesis, serine => cysteine (M00021)
Shikimate pathway, phosphoenolpyruvate + erythrose-4P => chorismate (M00022)
Histidine biosynthesis, PRPP => histidine (M00026)
Ornithine biosynthesis, glutamate => ornithine (M00028)
Formaldehyde assimilation, ribulose monophosphate pathway (M00345)
Citrate cycle, first carbon oxidation, oxaloacetate => 2-oxoglutarate (M00010)
Glycolysis, core module involving three-carbon compounds (M00002)
PRPP biosynthesis, ribose-5P => PRPP (M00005)
Pentose phosphate pathway, non-oxidative phase, fructose-6P => ribose-5P (M00007)
Proline biosynthesis, glutamate => proline (M00015)
Lysine biosynthesis, succinyl-DAP pathway, aspartate => lysine (M00016)
Isoleucine biosynthesis, threonine => 2-oxobutanoate => isoleucine (M00570)
Leucine biosynthesis, 2-oxoisovalerate => 2-oxoisocaproate (M00432)
